One subsystem of SRR9275472.asm1 (Gibbons-Lab/2021_microbiome_course_data), a genome-scale metabolic model of an organism or community that the file does not name: 8 reactions and 8 genes.
The model file names no subsystems; reactions are grouped by the subsystem or pathway that their identifiers have in BiGG, VMH, KEGG or MetaCyc, so a group may be only a fragment of its pathway.

1. ALAS
   Glycine + H+ + Succinyl-CoA ⇌ 5-Amino-4-oxopentanoate + CO2 + Coenzyme A  (cytosol)

2. CHOLD3
   Choline + Nicotinamide adenine dinucleotide phosphate → Betaine aldehyde + H+ + Nicotinamide adenine dinucleotide phosphate - reduced  (cytosol)
   Genes: k141_37_98 or k141_75_51

3. DABAAT, EC 2.6.1.76
   L-2,4-Diaminobutanoate + 2-Oxoglutarate + H+ → L-Aspartate 4-semialdehyde + L-Glutamate  (cytosol)
   Genes: k141_49_42

4. Glycine-cleavage complex, EC 1.4.4.2
   Glycine + H+ + Lipoylprotein S2X → S Aminomethyldihydrolipoylprotein CH6NS2X + CO2  (cytosol)
   Genes: k141_28_8 or (k141_28_8 and k141_75_3)

5. 2-Oxobutanoate dehydrogenase, cytosolic
   2-Oxobutanoate + Coenzyme A + Nicotinamide adenine dinucleotide → CO2 + Nicotinamide adenine dinucleotide - reduced + Propanoyl-CoA  (cytosol)
   Genes: k141_69_98 or k141_75_3

6. SERDA
   L-Serine → 2-aminoprop-2-enoate + H2O + H+  (cytosol)
   Genes: k141_69_156

7. APDH
   2-aminoprop-2-enoate + H2O + H+ → Ammonium + Pyruvate  (cytosol)

8. L-serine ammonia-lyase, EC 4.3.1.15, 4.3.1.17, 4.3.1.19
   L-Serine → H+ + Ammonia + Pyruvate  (cytosol)
   Genes: k141_8_33

Genes: k141_37_98, k141_75_51, k141_49_42, k141_28_8, k141_75_3, k141_69_98, k141_69_156, k141_8_33

Subsystem: Glycine, serine and threonine metabolism